GCA_000018045.1 (dienerlab/2026_strain_course): (S)-propane-1,2-diol degradation
Organism: an organism or community that the file does not name
27 reactions and 24 genes.

reaction | equation | compartment | EC | gene rule | PMID
ATP:acetate phosphotransferase | ATP + Acetate <=> ADP + Acetylphosphate | cytosol | 2.7.2.15, 2.7.2.1 | CP000822_1_276 or CP000822_1_277 or CP000822_1_3754 or CP000822_1_413 or CP000822_1_649 or CP000822_1_937 | -
Ethanol:NAD+ oxidoreductase | NAD + Ethanol <=> H+ + NADH + Acetaldehyde | cytosol | 1.1.1.1 | CP000822_1_1101 or CP000822_1_1211 or CP000822_1_2578 or CP000822_1_284 or CP000822_1_3465 or CP000822_1_4187 | -
Glycerol:NAD+ oxidoreductase | NAD + Glycerol <=> H+ + NADH + D-Glyceraldehyde | cytosol | 1.1.1.1 | CP000822_1_1101 or CP000822_1_1211 or CP000822_1_2279 or CP000822_1_2480 or CP000822_1_2578 or CP000822_1_284 or CP000822_1_336 or CP000822_1_3465 or CP000822_1_3654 or CP000822_1_3664 or CP000822_1_4187 | -
ATP:propanoate phosphotransferase | ATP + Propionate <=> ADP + Propionyl phosphate | cytosol | 2.7.2.15, 2.7.2.1 | CP000822_1_276 or CP000822_1_277 or CP000822_1_3754 or CP000822_1_413 or CP000822_1_649 or CP000822_1_937 | -
propanoyl-CoA:phosphate propanoyltransferase | Phosphate + Propionyl-CoA <=> CoA + Propionyl phosphate | cytosol | 2.3.1.222 | CP000822_1_279 or CP000822_1_412 or CP000822_1_659 | -
ATP:butanoate 1-phosphotransferase | ATP + Butyrate <=> ADP + Butanoylphosphate | cytosol | 2.7.2.7, 2.7.2.1, 2.7.2.15, 2.7.2.14 | CP000822_1_276 or CP000822_1_277 | -
Retinol:NAD+ oxidoreductase | NAD + Retinol <=> H+ + NADH + Retinal | cytosol | 1.1.1.1 | CP000822_1_1101 or CP000822_1_1211 or CP000822_1_2578 or CP000822_1_284 or CP000822_1_3465 or CP000822_1_4187 | -
(R)-Mevalonate:NAD+ oxidoreductase | NADH + Mevaldate => NAD + Mevalonic acid | cytosol | 1.1.1.1 | CP000822_1_1101 or CP000822_1_1211 or CP000822_1_2578 or CP000822_1_284 or CP000822_1_3465 or CP000822_1_4187 | -
Propane-1,2-diol hydro-lyase | 1,2-Propanediol => H2O + Propanal | cytosol | 4.2.1.28 | CP000822_1_664 and CP000822_1_665 and CP000822_1_666 | -
Propane-1,3-diol:NAD+ 1-oxidoreductase | H+ + NADH + Propanal <=> NAD + Optal | cytosol | 1.1.1.1 | CP000822_1_1101 or CP000822_1_1211 or CP000822_1_2578 or CP000822_1_284 or CP000822_1_3465 or CP000822_1_4187 | -
propanal:NAD+ oxidoreductase (CoA-acylating) | NAD + CoA + Propanal <=> H+ + NADH + Propionyl-CoA | cytosol | 1.2.1.87 | CP000822_1_655 | -
Phenylethylalcohol:NAD+ oxidoreductase | NAD + 2-phenylethanol <=> H+ + NADH + alpha-Tolualdehyde | cytosol | 1.1.1.1 | CP000822_1_1101 or CP000822_1_1211 or CP000822_1_2578 or CP000822_1_284 or CP000822_1_3465 or CP000822_1_4187 | -
ATP:branched-chain-fatty-acid 1-phosphotransferase | H+ + ATP + Isobutyrate <=> ADP + 2-Methylpropionyl phosphate | cytosol | 2.7.2.7, 2.7.2.1, 2.7.2.15, 2.7.2.14 | CP000822_1_276 or CP000822_1_277 | -
4-Hydroxyphenylethanol:NAD+ oxidoreductase | NAD + Tyrosol <=> H+ + NADH + 4-Hydroxyphenylacetaldehyde | cytosol | 1.1.1.1 | CP000822_1_1101 or CP000822_1_1211 or CP000822_1_2578 or CP000822_1_284 or CP000822_1_3465 or CP000822_1_4187 | -
rxn03282 | NAD + 5beta-Cholestane-3alpha,7alpha,26-triol <=> H+ + NADH + 3alpha,7alpha-Dihydroxy-5beta-cholestan-26-al | cytosol | 1.1.1.1 | CP000822_1_1101 or CP000822_1_1211 or CP000822_1_2578 or CP000822_1_284 or CP000822_1_3465 or CP000822_1_4187 | -
3,4-Dihydroxyphenylethyleneglycol:NAD+ oxidoreductase | NAD + 3,4-Dihydroxyphenylethyleneglycol <=> H+ + NADH + 3,4-Dihydroxymandelaldehyde | cytosol | 1.1.1.1 | CP000822_1_1101 or CP000822_1_1211 or CP000822_1_2578 or CP000822_1_284 or CP000822_1_3465 or CP000822_1_4187 | -
3-Methylbutanol:NAD(P) oxidoreductase | NAD + Isoamyl alcohol <=> H+ + NADH + 3-Methylbutanal | cytosol | 1.1.1.1 | CP000822_1_1101 or CP000822_1_1211 or CP000822_1_2578 or CP000822_1_284 or CP000822_1_3465 or CP000822_1_4187 | -
1-hydroxymethylnaphthalene:NAD+ oxidoreductase | NAD + 1-Naphthalenemethanol <=> H+ + NADH + 1-Naphthaldehyde | cytosol | 1.1.1.1 | CP000822_1_1101 or CP000822_1_1211 or CP000822_1_2578 or CP000822_1_284 or CP000822_1_3465 or CP000822_1_4187 | -
(2-naphthyl)methanol:NAD+ oxidoreductase | NAD + (2-Naphthyl)methanol <=> H+ + NADH + 2-Naphthaldehyde | cytosol | 1.1.1.1 | CP000822_1_1101 or CP000822_1_1211 or CP000822_1_2578 or CP000822_1_284 or CP000822_1_3465 or CP000822_1_4187 | -
Trichloroethanol:NAD+ oxidoreductase | H+ + NADH + Chloral hydrate => H2O + NAD + Trichloroethanol | cytosol | 1.1.1.1 | CP000822_1_1101 or CP000822_1_1211 or CP000822_1_2578 or CP000822_1_284 or CP000822_1_3465 or CP000822_1_4187 | -
alcophosphamide:NAD+ oxidoreductase | H+ + NADH + Aldophosphamide <=> NAD + Alcophosphamide | cytosol | 1.1.1.1 | CP000822_1_1101 or CP000822_1_1211 or CP000822_1_2578 or CP000822_1_284 or CP000822_1_3465 or CP000822_1_4187 | -
2-phenyl-1,3-propanediol monocarbamate:NAD+ oxidoreductase | NAD + 2-Phenyl-1,3-propanediol monocarbamate <=> H+ + NADH + 3-Carbamoyl-2-phenylpropionaldehyde | cytosol | 1.1.1.1 | CP000822_1_1101 or CP000822_1_1211 or CP000822_1_2578 or CP000822_1_284 or CP000822_1_3465 or CP000822_1_4187 | -
4-hydroxy-5-phenyltetrahydro-1,3-oxazin-2-one:NAD+ oxidoreductase | NAD + 4-Hydroxy-5-phenyltetrahydro-1,3-oxazin-2-one <=> H+ + NADH + 5-Phenyl-1,3-oxazinane-2,4-dione | cytosol | 1.1.1.1 | CP000822_1_1101 or CP000822_1_1211 or CP000822_1_2578 or CP000822_1_284 or CP000822_1_3465 or CP000822_1_4187 | -
trans-3-Chloro-2-propene-1-ol:NAD+ oxidoreductase | NAD + trans-3-Chloro-2-propene-1-ol <=> H+ + NADH + 3-Chloroallyl aldehyde | cytosol | 1.1.1.1 | CP000822_1_1101 or CP000822_1_1211 or CP000822_1_2578 or CP000822_1_284 or CP000822_1_3465 or CP000822_1_4187 | -
cis-3-Chloro-2-propene-1-ol:NAD+ oxidoreductase | NAD + cis-3-Chloro-2-propene-1-ol <=> H+ + NADH + cis-3-Chloroallyl aldehyde | cytosol | 1.1.1.1 | CP000822_1_1101 or CP000822_1_1211 or CP000822_1_2578 or CP000822_1_284 or CP000822_1_3465 or CP000822_1_4187 | -
propane-1,2-diol hydro-lyase | (R)-1,2-Propanediol => H2O + Propanal | cytosol | 4.2.1.28 | CP000822_1_664 and CP000822_1_665 and CP000822_1_666 | -
propane-1,2-diol hydro-lyase | (2S)-propane-1,2-diol => H2O + Propanal | cytosol | 4.2.1.28 | CP000822_1_664 and CP000822_1_665 and CP000822_1_666 | -